One subsystem of 431947.7 (emmamglass/PATHGENN), a genome-scale metabolic model of Porphyromonas gingivalis ATCC 33277: 16 reactions and 18 genes.
The model file names no subsystems; reactions are grouped by the subsystem or pathway that their identifiers have in BiGG, VMH, KEGG or MetaCyc, so a group may be only a fragment of its pathway.
Gene identifiers with a prefix, such as pgn:PGN_1475, appear to be sequence matches in KEGG and can belong to other species.

- 5-Methylthioadenosine + H2O <-> 5-Methylthio-D-ribose + Adenine in the cytosol. 5'-methylthioadenosine nucleosidase (EC 3.2.2.16, 3.2.2.9), encoded by pgn:PGN_1475.
- H2O + S-Adenosyl-homocysteine <-> S-Ribosylhomocysteine + Adenine in the cytosol. S-Adenosyl-L-homocysteine homocysteinylribohydrolase (EC 3.2.2.9), encoded by pgn:PGN_1475.
- S-Ribosylhomocysteine -> N-(3-Oxododecanoyl)homoserine lactone + Homocysteine in the cytosol. S-(5-deoxy-D-ribos-5-yl)-L-homocysteine homocysteine-lyase[(4S)-4,5-dihydroxypentan-2,3-dione-forming] (EC 4.4.1.21), encoded by pgt:PGTDC60_1614.
- 5-Methyltetrahydrofolate + Homocysteine <-> L-Methionine + Tetrahydrofolate in the cytosol. 5-Methyltetrahydrofolate:L-homocysteine S-methyltransferase (EC 2.1.1.13), encoded by buy:D8S85_03065 or daa:AKL17_2636.
- L-Methionine + H2O -> 2-Oxobutyrate + MTTL + NH3 in the cytosol. L-Methionine methanethiol-lyase (deaminating) (EC 4.4.1.11), encoded by pgn:PGN_1618 or cbi:CLJ_B0032.
- 4-methylthio 2-oxobutyrate + L-Glutamate <-> 2-Oxoglutarate + L-Methionine in the cytosol. 2-keto-4-methylthiobutyrate transamination (EC 2.6.1.5, 2.6.1.57), encoded by mdv:C5Q96_00430.
- L-Cysteate + 2-Oxoglutarate <-> L-Glutamate + 3-Sulfopyruvate in the cytosol. L-Cysteate:2-oxoglutarate aminotransferase (EC 2.6.1.1), encoded by metz:METMT2_0222.
- 3-Sulfinoalanine + 2-Oxoglutarate <-> 3-Sulfinopyruvate + L-Glutamate in the cytosol. 3-Sulfino-L-Alanine:2-Oxoglutarate Aminotransferase (EC 2.6.1.1), encoded by metz:METMT2_0222.
- Mercaptopyruvate + L-Glutamate <-> 2-Oxoglutarate + L-Cysteine in the cytosol. CGT (EC 2.6.1.1, 2.6.1.3), encoded by metz:METMT2_0222.
- H2O + L-Cysteine -> H2S + NH3 + Pyruvate + H+ in the cytosol. L-Cysteine Hydrogen-Sulfide-Lyase (Deaminating; Pyruvate-Forming) (EC 4.1.99.1, 4.4.1.1, 4.4.1.28), encoded by mig:Metig_0767.
- H2S + O-Acetyl-L-serine -> Acetate + L-Cysteine in the cytosol. Cysteine Synthase (EC 2.5.1.47, 2.5.1.65), encoded by pfla:Pflav_073950.
- NAD + (2R)-3-Sulfolactate <-> 3-Sulfopyruvate + NADH + H+ in the cytosol. (R)-2-hydroxyacid:NAD+ oxidoreductase (EC 1.1.1.272, 1.1.1.337), encoded by pgn:PGN_1880.
- H2O + ATP + L-Methionine -> Phosphate + PPi + S-Adenosyl-L-methionine + H+ in the cytosol. Methionine Adenosyltransferase (EC 2.5.1.6), encoded by pgn:PGN_1827.
- S-Adenosyl-L-methionine + DNA cytosine <-> S-Adenosyl-homocysteine + DNA 5-methylcytosine + H+ in the cytosol. DNA (cytosine-5-)-methyltransferase (EC 2.1.1.37), encoded by ank:AnaeK_3948 or chm:B842_05150 or echg:FY206_05140 or mbh:MMB_0688.
- ATP + 5-Methylthio-D-ribose -> methylthioribose-1-phosphate + ADP + H+ in the cytosol. ATP:S5-methyl-5-thio-D-ribose 1-phosphotransferase (EC 2.7.1.100), encoded by cst:CLOST_0387.
- L-Serine <-> Dehydroalanine + H2O in the cytosol. L-Serine hydro-lyase (deaminating) (EC 4.3.1.17), encoded by pgn:PGN_2031.

Genes: ank:AnaeK_3948, chm:B842_05150, echg:FY206_05140, mbh:MMB_0688, pgn:PGN_1618, cbi:CLJ_B0032, pgn:PGN_1475, pgn:PGN_2031, cst:CLOST_0387, mig:Metig_0767, pgt:PGTDC60_1614, mdv:C5Q96_00430, buy:D8S85_03065, daa:AKL17_2636, pgn:PGN_1880, metz:METMT2_0222, pfla:Pflav_073950, pgn:PGN_1827

Subsystem: Cysteine and methionine metabolism